Tryptophan metabolism in Blautia nov ERR2221143
Subsystem of AGORA2 Blautia nov ERR2221143, a genome-scale metabolic model of Blautia nov ERR2221143, version 2.01. It holds 4 reactions and 3 genes.

1. Acetyl Coenzyme A C-Acetyltransferase (ACACT1r), EC 2.3.1.9
   2 Acetyl-CoA <-> Acetoacetyl-CoA + CoA  (cytosol)
   Genes: ERR2221143.contigs.RAST.CDS.867 or ERR2221143.contigs.RAST.CDS.867

2. tryptophan synthase (indoleglycerol phosphate) (TRPS1), EC 4.2.1.20
   C-(3-Indolyl)-glycerol 3-phosphate + L-serine -> Glyceraldehyde 3-phosphate + H2O + L-tryptophan  (cytosol)
   Genes: ERR2221143.contigs.RAST.CDS.3216 and ERR2221143.contigs.RAST.CDS.3217

3. (1S,2R)-1-C-(indol-3-yl)glycerol 3-phosphate (TRPS3r), EC 4.2.1.20
   C-(3-Indolyl)-glycerol 3-phosphate <-> Glyceraldehyde 3-phosphate + Indole  (cytosol)
   Genes: ERR2221143.contigs.RAST.CDS.3217 and ERR2221143.contigs.RAST.CDS.3216

4. tryptophan synthase (indole) (TRPS2), EC 4.2.1.122, 4.2.1.20
   Indole + L-serine -> H2O + L-tryptophan  (cytosol)
   Genes: ERR2221143.contigs.RAST.CDS.3217 and ERR2221143.contigs.RAST.CDS.3216